SRR9220737.asm1 (Gibbons-Lab/2021_microbiome_course_data): Alternate Carbon, Levulinate Metabolism
Organism: an organism or community that the file does not name
7 reactions and 1 gene.
The model file names no subsystems; reactions are grouped by the subsystem or pathway that their identifiers have in BiGG, VMH, KEGG or MetaCyc, so a group may be only a fragment of its pathway.

1. Levulinate CoA ligase (LEVUACOAL)
   4 Oxopentanoate + ATP + CoA → 4 Oxopentanoyl CoA + AMP + Diphosphate  (cytosol)

2. 4 Oxopentanoyl CoA 4 dehydrogenase (NAD) (4OXPTCOADHx)
   4 Oxopentanoyl CoA + H+ + NADH → 4 Hydroxypentanoyl CoA + NAD+  (cytosol)
   Genes: k141_33_177

3. 4 Hydroxypentanoyl CoA kinase (4HPTNCOAK)
   4 Hydroxypentanoyl CoA + ATP → 4 Phosphooxypentanoyl CoA + ADP + H+  (cytosol)

4. 4 (Phosphooxy pentanoyl CoA mutase (4POPCOAM)
   4 Phosphooxypentanoyl CoA → 3 Pentenoyl CoA + Phosphate  (cytosol)

5. 4 (Phosphooxy pentanoyl CoA mutase (4POPCOAM2)
   3 Pentenoyl CoA ⇌ 2 Pentenoyl CoA  (cytosol)

6. 4 (Phosphooxy pentanoyl CoA mutase (4POPCOAM3)
   2 Pentenoyl CoA + H2O → 3-Hydroxypentoyl-CoA  (cytosol)

7. 4 Oxopentanoyl CoA 4 dehydrogenase (NADP) (4OXPTCOADHy)
   4 Oxopentanoyl CoA + H+ + NADPH → 4 Hydroxypentanoyl CoA + NADP+  (cytosol)
   Genes: k141_33_177